Amino sugar and nucleotide sugar metabolism in Sulfolobus islandicus (strain REY15A)
Subsystem of Path2Models BMID000000142477, a genome-scale metabolic model of Sulfolobus islandicus (strain REY15A). It holds 13 reactions and 8 genes.
The model assigns no subsystems; reactions are grouped by the KEGG pathway of their KEGG reaction, so a group may be only a fragment of its pathway. Arrows are two-way because the pipeline did not curate directions.

- UDP-D-glucose(2-) <=> UDP-alpha-D-galactose in the intracellular. UDP-glucose 4-epimerase (EC 5.1.3.2), encoded by SIRE_RS09390 [SiRe_1845].
- H2O + N-acetyl-D-glucosamine 6-phosphate <=> acetate + 2-ammonio-2-deoxy-D-glucopyranose 6-phosphate(1-) in the intracellular. N-Acetyl-D-glucosamine-6-phosphate amidohydrolase (EC 3.5.1.25), encoded by nagA [SiRe_2533].
- L-glutamine zwitterion + beta-D-fructofuranose 6-phosphate(2-) <=> 2-ammonio-2-deoxy-D-glucopyranose 6-phosphate(1-) + L-glutamate in the intracellular. L-glutamine:D-fructose-6-phosphate isomerase (deaminating) (EC 2.6.1.16), encoded by glmS [SiRe_0423] or glmS [SiRe_1619] or cobB [SiRe_0268].
- H2O + 2-ammonio-2-deoxy-D-glucopyranose 6-phosphate(1-) <=> NH4(+) + beta-D-fructofuranose 6-phosphate(2-) in the intracellular. D-glucosamine-6-phosphate aminohydrolase (ketol isomerizing) (EC 3.5.99.6), encoded by cobB [SiRe_0268] or glmS [SiRe_0423] or glmS [SiRe_1619].
- beta-D-fructofuranose 6-phosphate(2-) <=> alpha-D-glucose 6-phosphate(2-) in the intracellular. alpha-D-Glucose 6-phosphate ketol-isomerase (EC 5.3.1.9), encoded by SIRE_RS00450 [SiRe_0091].
- alpha-D-glucose 6-phosphate(2-) <=> alpha-D-glucose 1-phosphate(2-) in the intracellular. alpha-D-Glucose 1-phosphate 1,6-phosphomutase (EC 5.4.2.10, 5.4.2.2, 5.4.2.5, 5.4.2.6, 5.4.2.8), encoded by glmM [SiRe_1800].
- beta-D-fructofuranose 6-phosphate(2-) <=> D-mannopyranose 6-phosphate(2-) in the intracellular. D-mannose-6-phosphate aldose-ketose-isomerase (EC 5.3.1.8), encoded by SIRE_RS00450 [SiRe_0091].
- alpha-D-mannose 1-phosphate(2-) <=> D-mannopyranose 6-phosphate(2-) in the intracellular. D-mannose 6-phosphate 1,6-phosphomutase (EC 5.4.2.8), encoded by glmM [SiRe_1800].
- H(+) + CoA + N-acetyl-D-glucosamine 6-phosphate <=> acetyl-CoA(4-) + 2-ammonio-2-deoxy-D-glucopyranose 6-phosphate(1-) in the intracellular. acetyl-CoA:D-glucosamine-6-phosphate N-acetyltransferase (EC 2.3.1.4), encoded by nagA [SiRe_2533].
- H(+) + CoA + N-acetyl-alpha-D-glucosamine 1-phosphate(2-) <=> acetyl-CoA(4-) + alpha-D-glucosamine 1-phosphate(1-) in the intracellular. Acetyl-CoA:D-glucosamine-1-phosphate N-acetyltransferase (EC 2.3.1.157), encoded by spn [SiRe_1265].
- H(+) + GTP + alpha-D-mannose 1-phosphate(2-) <=> diphosphate(3-) + GDP-alpha-D-mannose in the intracellular. GTP:alpha-D-mannose-1-phosphate guanylyltransferase (EC 2.7.7.13), encoded by SIRE_RS08540 [SiRe_1680].
- H(+) + GDP-alpha-D-mannose + phosphate <=> H(+) + GDP(2-) + alpha-D-mannose 1-phosphate(2-) in the intracellular. GDP:D-mannose-1-phosphate guanylyltransferase (EC 2.7.7.22), encoded by SIRE_RS08540 [SiRe_1680].
- H(+) + diphosphate(3-) + UDP-N-acetyl-alpha-D-glucosamine(2-) <=> H(+) + UTP (3-) + N-acetyl-alpha-D-glucosamine 1-phosphate(2-) in the intracellular. UTP:N-acetyl-alpha-D-glucosamine-1-phosphate uridylyltransferase (EC 2.7.7.23), encoded by spn [SiRe_1265].

Genes: SIRE_RS00450, glmM, SIRE_RS08540, SIRE_RS09390, glmS, cobB, spn, nagA